Urea cycle and metabolism of amino groups in Acinetobacter baumannii strain 1096996.4
Subsystem of iCN718 strain model 1096996.4, a genome-scale metabolic model of Acinetobacter baumannii strain 1096996.4. It holds 20 reactions and 24 genes.

reaction | equation | compartment | EC | gene rule | PMID
GLU5K: Glutamate 5-kinase | ATP C10H12N5O13P3 + L-Glutamate → ADP C10H12N5O10P2 + L-Glutamate 5-phosphate | cytosol | 2.7.2.11 | ABAYE0962 | -
G5SD: Glutamate-5-semialdehyde dehydrogenase | L-Glutamate 5-phosphate + H+ + NADPH → L-Glutamate 5-semialdehyde + NADP+ + Phosphate | cytosol | 1.2.1.41 | ABAYE3276 | -
G5SADs: L-glutamate 5-semialdehyde dehydratase (spontaneous) | L-Glutamate 5-semialdehyde ⇌ 1-Pyrroline-5-carboxylate + H2O + H+ | cytosol | - | - | -
P5CR: Pyrroline-5-carboxylate reductase | 1-Pyrroline-5-carboxylate + 2 H+ + NADPH ⇌ NADP+ + L-Proline | cytosol | 1.5.1.2 | ABAYE2533 or ABAYE3151 | -
P5CRx: Pyrroline-5-carboxylate reductase(nadh) | 1-Pyrroline-5-carboxylate + 2 H+ + NADH → NAD+ + L-Proline | cytosol | 1.5.1.2, 1.5.99.8 | ABAYE2533 or ABAYE3151 | -
ACGS: N-acetylglutamate synthase | Acetyl-CoA + L-Glutamate → N-Acetyl-L-glutamate + CoA + H+ | cytosol | 2.3.1.1 | ABAYE3105 or ABAYE3839 | -
ACGK: Acetylglutamate kinase | N-Acetyl-L-glutamate + ATP C10H12N5O13P3 → N-Acetyl-L-glutamyl 5-phosphate + ADP C10H12N5O10P2 | cytosol | 2.7.2.8 | ABAYE2927 | -
AGPR: N-acetyl-g-glutamyl-phosphate reductase | N-Acetyl-L-glutamyl 5-phosphate + H+ + NADPH → N-Acetyl-L-glutamate 5-semialdehyde + NADP+ + Phosphate | cytosol | 1.2.1.38 | ABAYE1653 | -
ACOTA: Acetylornithine transaminase | N-Acetyl-L-glutamate 5-semialdehyde + L-Glutamate → N2-Acetyl-L-ornithine + 2-Oxoglutarate | cytosol | 2.6.1.11 | ABAYE1625 | -
ORNTAC: Ornithine transacetylase | N2-Acetyl-L-ornithine + L-Glutamate ⇌ N-Acetyl-L-glutamate + Ornithine | cytosol | 2.3.1.35 | ABAYE3105 | -
OCBT: Ornithine carbamoyltransferase | Carbamoyl phosphate + Ornithine → L-Citrulline + H+ + Phosphate | cytosol | 2.1.3.3 | ABAYE1571 | -
ARGSS: Argininosuccinate synthase | L-Aspartate + ATP C10H12N5O13P3 + L-Citrulline ⇌ AMP C10H12N5O7P + N(omega)-(L-Arginino)succinate + H+ + Diphosphate | cytosol | 6.3.4.5 | ABAYE2641 | -
ARGSL: Argininosuccinate lyase | N(omega)-(L-Arginino)succinate ⇌ L-Arginine + Fumarate | cytosol | 4.3.2.1 | ABAYE3511 | -
NABTNO: N4 AcetylaminobutanalNAD oxidoreductase | H2O + N4 Acetylaminobutanal C6H11NO2 + NAD+ ⇌ 4 Acetamidobutanoate C6H10NO3 + 2 H+ + NADH | cytosol | 1.2.1.3 | ABAYE1028 or ABAYE1460 or ABAYE2837 | -
4ABUTD: 4-Aminobutyraldehyde:NAD+ oxidoreductase | 4-Aminobutanal + H2O + NADP+ ⇌ 4-Aminobutanoate + 2 H+ + NADPH | cytosol | 1.2.1, 1.2.1.3 | ABAYE1028 or ABAYE1460 or ABAYE2837 | -
AABHH: Alpha-Aminobutyryl histidine hydrolase | 4-Aminobutanoate + L-Histidine ⇌ H2O + Homocarnosine | cytosol | 3.4.13.18, 3.4.13.20, 3.4.13.3 | ABAYE1209 | -
MTAN: Methylthioadenosine nucleosidase | 5-Methylthioadenosine + H2O ⇌ 5-Methylthio-D-ribose + Adenine | cytosol | 3.2.2.16, 3.2.2.9 | ABAYE3028 or ABAYE3846 | -
AMID: GUANIDINOBUTANAMIDE-NH3-RXN | 4 Guanidinobutanamide C5H13N4O + H2O ⇌ 4 Guanidinobutanoate C5H11N3O2 + Ammonium | cytosol | 3.5.1.4 | ABAYE1700 or ABAYE2422 | -
UREA: Urease | H2O + 2 H+ + Urea CH4N2O ⇌ CO2 + 2 Ammonium | cytosol | 3.5.1.5 | ABAYE2776 and ABAYE2777 and ABAYE2778 | -
ALPHNH: Allophanate hydrolase | Allophanate C2H3N2O3 + H2O + 3 H+ ⇌ 2 CO2 + 2 Ammonium | cytosol | 3.5.1.54 | ABAYE2439 | -